Polycyclic aromatic hydrocarbon degradation in Cyanothece sp. (strain PCC 7822)
Subsystem of Path2Models BMID000000140471, a genome-scale metabolic model of Cyanothece sp. (strain PCC 7822). It holds 1 reaction and 2 genes.
The model assigns no subsystems; reactions are grouped by the KEGG pathway of their KEGG reaction, so a group may be only a fragment of its pathway. Arrows are two-way because the pipeline did not curate directions.

- 2 H(+) + 3-carboxy-cis,cis-muconate(3-) <=> 3,4-dihydroxybenzoate + dioxygen in the intracellular. Protocatechuate:oxygen 3,4-oxidoreductase (decyclizing) (EC 1.13.11.3), encoded by Cyan7822_1921 or MetaCyc_GJAC_1948_MONOMER.